One subsystem of Model Exported from COBRA Toolbox (emilpaulitz/PCM), a genome-scale metabolic model of an organism or community that the file does not name: 3 reactions and 1 gene.

reaction | equation | compartment | EC | gene rule | PMID
5-amino-1-(5-phospho-D-ribosyl)imidazole formate-lyase (decarboxylating, 4-amino-2-methyl-5-phosphomethylpyrimidine-forming) | 5-Aminoimidazole ribonucleotide + S-Adenosylmethionine + 1.45132 prot_O82392 -> Formate + L-Methionine + H+, proton + CO + 4-Amino-2-methyl-5-(phosphooxymethyl)pyrimidine + 5'-Deoxyadenosine | chloroplast | 4.1.99.17 | At2g29630 | -
5-amino-1-(5-phospho-D-ribosyl)imidazole formate-lyase (decarboxylating, 4-amino-2-methyl-5-phosphomethylpyrimidine-forming) (reversible) | Formate + L-Methionine + H+, proton + CO + 4-Amino-2-methyl-5-(phosphooxymethyl)pyrimidine + 5'-Deoxyadenosine + 0.991049 prot_O82392 -> 5-Aminoimidazole ribonucleotide + S-Adenosylmethionine | chloroplast | 4.1.99.17 | At2g29630 | -
ATP:4-amino-2-methyl-5-phosphomethylpyrimidine phosphotransferase | Adenosine 5-triphosphate + 4-Amino-2-methyl-5-(phosphooxymethyl)pyrimidine + 0.44695 prot_standard -> Adenosine 5-diphosphate + 2 H+, proton + 4-Amino-5-hydroxymethyl-2-methylpyrimidine diphosphate | chloroplast | 2.7.4.7 | - | -

Subsystem: MetaCyc:4-amino-2-methyl-5-diphosphomethylpyrimidine biosynthesis I